Glycolysis / Gluconeogenesis in an organism or community that the file does not name
Subsystem of B_crossotus (behzadk/ParaGEM), a genome-scale metabolic model of an organism or community that the file does not name. It holds 16 reactions and 23 genes.
The model file names no subsystems; reactions are grouped by the subsystem or pathway that their identifiers have in BiGG, VMH, KEGG or MetaCyc, so a group may be only a fragment of its pathway.

- D-Glycerate 2-phosphate ⇌ H2O + Phosphoenolpyruvate in the cytosol. Enolase (EC 4.2.1.11), encoded by EFF68791_1.
- ADP + H+ + Phosphoenolpyruvate → ATP + Pyruvate in the cytosol. Pyruvate kinase (EC 2.7.1.40), encoded by EFF67752_1.
- ATP + D-Glucose → ADP + D-Glucose 6-phosphate + H+ in the cytosol. Hexokinase (D-glucose:ATP) (EC 2.7.1.2), encoded by EFF67437_1.
- D-Glucose 6-phosphate ⇌ D-Fructose 6-phosphate in the cytosol. Glucose-6-phosphate isomerase (EC 5.3.1.9), encoded by EFF67377_1.
- D-Fructose 6-phosphate ⇌ Dihydroxyacetone + Glyceraldehyde 3-phosphate in the cytosol. Fructose 6-phosphate aldolase (EC 4.1.2), no gene assigned.
- D-Fructose 1,6-bisphosphate ⇌ Dihydroxyacetone phosphate + Glyceraldehyde 3-phosphate in the cytosol. Fructose-bisphosphate aldolase (EC 4.1.2.13), encoded by EFF67564_1.
- Dihydroxyacetone phosphate ⇌ Glyceraldehyde 3-phosphate in the cytosol. Triose-phosphate isomerase (EC 5.3.1.1), encoded by EFF68250_1.
- Glyceraldehyde 3-phosphate + NAD+ + Phosphate ⇌ 3-Phospho-D-glyceroyl phosphate + H+ + NADH in the cytosol. Glyceraldehyde-3-phosphate dehydrogenase (EC 1.2.1.59), encoded by EFF68252_1.
- 3-Phospho-D-glycerate + ATP ⇌ 3-Phospho-D-glyceroyl phosphate + ADP in the cytosol. Phosphoglycerate kinase (EC 2.7.2.3), encoded by EFF68251_1.
- ATP + D-Fructose 6-phosphate → ADP + D-Fructose 1,6-bisphosphate + H+ in the cytosol. Phosphofructokinase (EC 2.7.1.11), encoded by EFF67431_1 or EFF69755_1.
- D-Glycerate 2-phosphate ⇌ 3-Phospho-D-glycerate in the cytosol. Phosphoglycerate mutase (EC 5.4.2.12), encoded by EFF67520_1 or EFF67744_1 or EFF68242_1 or EFF68650_1 or EFF69462_1.
- Glycogen → Branching glycogen in the cytosol. 1,4-alpha-glucan branching enzyme (glycogen -> bglycogen) (EC 2.4.1.18), encoded by EFF67402_1.
- Branching glycogen + Phosphate → D-Glucose 1-phosphate in the cytosol. Glycogen phosphorylase (EC 2.4.1.1), encoded by EFF69012_1 or EFF69718_1.
- ATP + D-Glucose 1-phosphate + H+ → ADPglucose + Diphosphate in the cytosol. Glucose-1-phosphate adenylyltransferase (EC 2.7.7.27), encoded by EFF69345_1 or EFF69346_1.
- ADPglucose → ADP + Glycogen + H+ in the cytosol. Glycogen synthase (ADPGlc) (EC 2.4.1.21), encoded by EFF67877_1 or EFF69613_1.
- Glycogen + Phosphate → D-Glucose 1-phosphate in the cytosol. Glycogen phosphorylase, encoded by EFF67402_1 or EFF67469_1 or EFF69012_1 or EFF69718_1.